SRR9220123.asm1 (Gibbons-Lab/2021_microbiome_course_data): Nucleotides
Organism: an organism or community that the file does not name
7 reactions and 7 genes.
The model file names no subsystems; reactions are grouped by the subsystem or pathway that their identifiers have in BiGG, VMH, KEGG or MetaCyc, so a group may be only a fragment of its pathway.

reaction | equation | compartment | EC | gene rule | PMID
Adenylate kinase (d form) | DAMP + DATP <=> 2 DADP | cytosol | - | k141_59_24 | -
3'-Phospho-5'-adenylyl sulfate 3'-phosphohydrolase | H2O + 3'-Phosphoadenylyl sulfate => Adenosine 5'-phosphosulfate + Phosphate | cytosol | 3.1.3.7 | k141_2_53 | -
Adenylate kinase | CMP + CTP <=> 2 CDP | cytosol | - | k141_59_24 | -
Adenylate kinase | CTP + DCMP <=> CDP + DCDP | cytosol | - | k141_59_24 | -
Nucleoside-diphosphatase (dUDP) | DUDP + H2O => DUMP + H+ + Phosphate | cytosol | 3.6.1.23 | k141_95_46 | -
Nucleoside-diphosphate kinase (ATP dIDP) | ATP + DIDP; 2'-deoxyinosine-5'-diphosphate(3-) <=> ADP + DITP(4-) | cytosol | 2.7.4.6 | k141_200_32 | -
Sulfate adenylyltransferase | ATP + H+ + Sulfate => Adenosine 5'-phosphosulfate + Diphosphate | cytosol | 2.7.7.4 | k141_241_89 or (k141_241_90 and k141_241_91) | -